One subsystem of output_orthofinder_from_IAI1 (PaulineGHG/aucomana), a genome-scale metabolic model of an organism or community that the file does not name: 9 reactions and 6 genes.

1. putative UDP-3-O-[3-hydroxymyristoyl] glucosamine N-acyltransferase (cymB protein)
   UDP-N-acetyl-α-D-glucosamine + a (3R)-3-hydroxy-13-methyltetradecanoyl-[acp] → UDP-3-O-[(3R)-3-hydroxy-13-methyltetradecanoyl]-N-acetyl-α-D-glucosamine + a soluble [acyl-carrier protein]  (cytosol)
   Genes: CP000802_1_0184

2. UDP-3-O-acyl N-acetylglucosamine deacetylase
   UDP-3-O-[(3R)-3-hydroxy-13-methyltetradecanoyl]-N-acetyl-α-D-glucosamine + H2O → UDP-3-O-[(3R)-3-hydroxy-13-methyltetradecanoyl]-α-D-glucosamine + acetate  (cytosol)
   Genes: CP000802_1_0102

3. UDP-3-O-(3-hydroxymyristoyl)-glucosamine N-acyltransferase
   a (3R)-3-hydroxy-15-methylhexanoyl-[acp] + UDP-3-O-[(3R)-3-hydroxy-13-methyltetradecanoyl]-α-D-glucosamine → UDP-2-N-[(3R)-3-hydroxy-15-methylhexadecanoyl]-3-O-[(3R)-3-hydroxy-13-methyltetradecanoyl]-α-D-glucosamine + a soluble [acyl-carrier protein] + H+  (cytosol)
   Genes: CP000802_1_0182

4. tetraacyldisaccharide-1-P synthase
   lipid X (P. gingivalis) + UDP-2-N-[(3R)-3-hydroxy-15-methylhexadecanoyl]-3-O-[(3R)-3-hydroxy-13-methyltetradecanoyl]-α-D-glucosamine → lipid A disaccharide (P. gingivalis) + UDP + H+  (cytosol)
   Genes: CP000802_1_0185

5. lipid A 4'kinase
   lipid A disaccharide (P. gingivalis) + ATP → ADP + H+ + lipid IVA (P. gingivalis)  (cytosol)
   Genes: CP000802_1_1018

6. putative UDP-3-O-[3-hydroxymyristoyl] glucosamine N-acyltransferase (cymB protein)
   UDP-N-acetyl-α-D-glucosamine + a (3R)-3-hydroxyhexadecanoyl-[acyl-carrier protein] → UDP-3-O-[(3R)-3-hydroxyhexanoyl]-N-acetyl-α-D-glucosamine + a soluble [acyl-carrier protein]  (cytosol)
   Genes: CP000802_1_0184

7. UDP-3-O-acyl N-acetylglucosamine deacetylase
   UDP-3-O-[(3R)-3-hydroxyhexanoyl]-N-acetyl-α-D-glucosamine + H2O → UDP-3-O-[(3R)-3-hydroxy-hexadecanoyl]-α-D-glucosamine + acetate  (cytosol)
   Genes: CP000802_1_0102

8. UDP-3-O-(3-hydroxymyristoyl)-glucosamine N-acyltransferase
   a (3R)-3-hydroxy-15-methylhexanoyl-[acp] + UDP-3-O-[(3R)-3-hydroxy-hexadecanoyl]-α-D-glucosamine → UDP-2-N-[(3R)-3-hydroxy-16-methylhexadecanoyl]-3-O-[(3R)-3-hydroxyhexadecanoyl]-α-D-glucosamine + a soluble [acyl-carrier protein] + H+  (cytosol)
   Genes: CP000802_1_0182

9. UDP-2,3-diacylglucosamine pyrophosphatase
   UDP-2-N-[(3R)-3-hydroxy-16-methylhexadecanoyl]-3-O-[(3R)-3-hydroxyhexadecanoyl]-α-D-glucosamine + H2O → lipid X (P. gingivalis) + UMP + 2 H+  (cytosol)
   Genes: CP000802_1_0599

Subsystem: lipid IVA biosynthesis (P. gingivalis)